One subsystem of NeL1_transposed_filled_constrained (YahyaFarooqi/AntiGEM), a genome-scale metabolic model of Bacillus subtilis subsp. subtilis str. 168: 9 reactions and 10 genes.
The model file names no subsystems; reactions are grouped by the subsystem or pathway that their identifiers have in BiGG, VMH, KEGG or MetaCyc, so a group may be only a fragment of its pathway.

1. Tetrahydrodipicolinate acetyltransferase, EC 2.3.1.-, 2.3.1.89
   Acetyl-CoA + H2O + 2,3,4,5-Tetrahydrodipicolinate => N Acetyl L 2 amino 6 oxopimelate + CoA  (cytosol)
   Genes: dapH

2. Acetyl L L diaminopimelate aminotransferase
   N Acetyl L 2 amino 6 oxopimelate + L-Glutamate => N6 Acetyl LL 2 6 diaminopimelate + 2-Oxoglutarate  (cytosol)
   Genes: dapX

3. N6 acetyl LL 2 6 diaminoheptanedioate amidohydrolase
   N6 Acetyl LL 2 6 diaminopimelate + H2O <=> LL-2,6-Diaminoheptanedioate + Acetate  (cytosol)
   Genes: dapI

4. Histidinol phosphate transaminase, EC 2.6.1.9
   L-Glutamate + 3-(Imidazol-4-yl)-2-oxopropyl phosphate <=> 2-Oxoglutarate + H+ + L-Histidinol phosphate  (cytosol)
   Genes: hisH or hisC

5. Imidazole glycerol 3 phosphate synthase, EC 4.1.3.-, 2.4.2.-
   L-Glutamine + 5-[(5-phospho-1-deoxyribulos-1-ylamino)methylideneamino]-1-(5-phosphoribosyl)imidazole-4-carboxamide => 5-Amino-1-(5-Phospho-D-ribosyl)imidazole-4-carboxamide + D-erythro-1-(Imidazol-4-yl)glycerol 3-phosphate + L-Glutamate + 2 H+  (cytosol)
   Genes: hisF

6. Imidazoleglycerol phosphate dehydratase, EC 4.2.1.19
   D-erythro-1-(Imidazol-4-yl)glycerol 3-phosphate + H+ => H2O + 3-(Imidazol-4-yl)-2-oxopropyl phosphate  (cytosol)
   Genes: hisB

7. Ornithine transacetylase, EC 2.3.1.35
   N2-Acetyl-L-ornithine + L-Glutamate <=> N-Acetyl-L-glutamate + L Ornithine  (cytosol)
   Genes: argJ

8. Ornithine carbamoyltransferase, EC 2.1.3.3
   Carbamoyl phosphate + L Ornithine <=> L-Citrulline + H+ + Phosphate  (cytosol)
   Genes: argF

9. Phosphoribosyl AMP cyclohydrolase, EC 3.5.4.19
   H2O + H+ + 1-(5-Phosphoribosyl)-AMP => 1-(5-Phosphoribosyl)-5-[(5-phosphoribosylamino)methylideneamino]imidazole-4-carboxamide  (cytosol)
   Genes: hisIE

Subsystem: Amino acids and related molecules